Reactions with no subsystem in Pseudomonas aeruginosa PAK
Subsystem of AGORA2 Pseudomonas aeruginosa PAK, a genome-scale metabolic model of Pseudomonas aeruginosa PAK, version 2.01. It holds 6 reactions and 4 genes.

1. trans-cinnamate,NADPH:oxygen oxidoreductase (4-hydroxylating) (CINNMOR)
   trans-Cinnamate + H+ + NADPH + O2 -> trans-4-coumarate + H2O + NADP+  (cytoplasm)
   Genes: WP_003104713.1

2. (-)-Ephedrine:NAD+ 2-oxidoreductase (EOR)
   Ephedrine + NAD+ <-> 2 H+ + NADH + (R)-2-Methylimino-1-phenylpropan-1-ol  (cytoplasm)
   Genes: Y880_RS03160

3. (5Z,8Z,11Z,14Z,17Z)-eicosapentaenoate delta8,11-delta7,9-isomerase (EPDDI)
   timnodonic acid C20:5, n-3 <-> (5Z,7E,9E,14Z,17Z)-Eicosapentaenoate  (cytoplasm)
   Genes: WP_003117652.1

4. trans-cinnamate,NADPH:oxygen oxidoreductase (4-hydroxylating) (TCOR)
   Cinnamoyl-CoA + NADPH + O2 -> 4-coumaroyl-CoA(4-) + H2O + NADP+  (cytoplasm)
   Genes: WP_003104713.1

5. UDP-D-xylose:zeatin O-beta-D-xylosyltransferase (ZTNXT)
   trans-Zeatin + UDP-alpha-D-xylose(2-) <-> H+ + O-beta-D-Xyloxylzeatin + UDP  (cytoplasm)
   Genes: WP_003091193.1

6. bio1
   0.0079397 10-Formyltetrahydrofolate + 0.0079397 2-Demethylmenaquinone 8 + 0.0079397 5-Methyltetrahydrofolate + 0.0079397 acyl carrier protein + 0.0018061 Peptidoglycan polymer (n subunits) + 0.0079397 Adenosylcobalamin + 0.26756 L-alanine + 0.0079397 S-Adenosyl-L-methionine + 0.1934 L-arginine + 0.14833 L-asparagine + 0.14833 L-aspartate + 41.2914 ATP + 0.0079397 calcium(2+) + 0.0079397 Chloride + 0.0085871 cardiolipin (tetraoctadecanoyl, n-C18:0) + 0.0085871 cardiolipin (14-methyl-hexadecanoyl, anteiso-C17) + 0.0085871 cardiolipin (15-methyl-hexadecanoyl, iso-C17) + 0.0079397 CoA + 0.0079397 Co2+ + 0.025039 core oligosaccharide lipid A + 0.026124 CTP + 0.0079397 Cu2+ + 0.056954 L-cysteine + 0.0090548 dATP + 0.017814 dCTP + 0.017814 dGTP + DNA replication + 0.02504 dTDP-L-rhamnose + 0.0090548 dTTP + 0.0079397 FAD + 0.0079397 Fe2+ + 0.0079397 Fe3+ + 0.261 L-glutamine + 0.261 L-glutamate + 0.40933 Glycine + 0.0079397 Reduced glutathione + 0.042403 GTP + 41.257 H+ + 0.081948 L-histidine + 0.27043 L-isoleucine + 0.0079397 potassium + 0.02504 KDO(2)-lipid IV(A) with laurate + 0.34746 L-leucine + 0.3237 L-lysine + 0.1135 L-methionine + 0.0079397 magnesium + 0.0079397 Mn2+ + 0.0079397 Menaquinone 8 + 0.0079397 NAD+ + 0.0079397 NADP+ + 0.0085871 phosphatidylethanolamine (dioctadecanoyl, n-C18:0) + 0.0085871 Phosphatidylethanolamine (14-methyl-hexadecanoyl, anteiso-C17) + 0.0085871 Phosphatidylethanolamine (15-methyl-hexadecanoyl, iso-C17) + 0.0085871 Phosphatidylglycerol (dioctadecanoyl, n-C18:0) + 0.0085871 Phosphatidylglycerol (14-methyl-hexadecanoyl, anteiso-C17) + 0.0085871 Phosphatidylglycerol (15-methyl-hexadecanoyl, iso-C17) + 0.17619 L-phenylalanine + 0.0079397 Protoheme + 0.16103 L-proline + Protein biosynthesis + 0.0079397 Putrescine + 0.0079397 Pyridoxal 5-phosphate + 0.0079397 Ubiquinone-8 + 0.0079397 Riboflavin + RNA transcription + 0.21675 L-serine + 0.0079397 Siroheme + 0.0079397 sulfate + 0.0079397 Spermidine + 0.0079397 5,6,7,8-Tetrahydrofolate + 0.0079397 Thiamine diphosphate + 0.18684 L-threonine + 0.054496 L-tryptophan + 0.11104 L-tyrosine + 0.0018061 Undecaprenyl diphosphate + 0.028225 UTP + 0.30772 L-valine + 0.0079397 Zinc -> 0.0072242 Peptidoglycan polymer (n-1 subunits) + 41.257 ADP + 0.0079397 apoprotein + Produced biomass + 0.0079397 Cobinamide + 0.0079397 5,6-Dimethylbenzimidazole + 45.354 H2O + 41.2491 phosphate + 0.18488 Diphosphate  (cytoplasm)

Genes: WP_003104713.1, Y880_RS03160, WP_003117652.1, WP_003091193.1